One subsystem of 397_or_mb1_mdr_rdr_dp_mb2_lib_bz_fix (JorgeAEP/JorgeEspejel_MasterThesis), a genome-scale metabolic model of an organism or community that the file does not name: 4 reactions.
The model file names no subsystems; reactions are grouped by the subsystem or pathway that their identifiers have in BiGG, VMH, KEGG or MetaCyc, so a group may be only a fragment of its pathway.

- 4-Aminobenzoate [cytosol] <=> 4-Aminobenzoate [extracellular space]. 4 Aminobenzoate mitochondrial transport via diffusion, no gene assigned. MetaNetX MNXR94995.
- Acetamide [extracellular space] => Acetamide [cytosol]. Acetamide transport, extracellular, no gene assigned. MetaNetX MNXR95496.
- 2,3-diaminopropionate [extracellular space] => 2,3-diaminopropionate [cytosol]. D23APt, no gene assigned.
- 2,3-Dihydroxybenzoate [cytosol] + H+ [cytosol] => 2,3-dihydroxybenzoate [extracellular space]. DH23t, no gene assigned.

Subsystem: Transport of unknown mechanism